Novobiocin biosynthesis in Clostridium acidurici (strain ATCC 7906 / DSM 604 / KCTC 5404 / 9a)
Subsystem of Path2Models BMID000000142559, a genome-scale metabolic model of Clostridium acidurici (strain ATCC 7906 / DSM 604 / KCTC 5404 / 9a). It holds 2 reactions and 4 genes.
The model assigns no subsystems; reactions are grouped by the KEGG pathway of their KEGG reaction, so a group may be only a fragment of its pathway. Arrows are two-way because the pipeline did not curate directions.

1. L-tyrosine:2-oxoglutarate aminotransferase, EC 2.6.1.1, 2.6.1.5, 2.6.1.57, 2.6.1.9
   2-oxoglutarate + L-tyrosine zwitterion <-> 3-(4-hydroxyphenyl)pyruvate + L-glutamate  (intracellular)
   Genes: Curi_c15360 or Curi_c23220 or Curi_c28650

2. Prephenate:NAD+ oxidoreductase(decarboxylating), EC 1.3.1.12, 1.3.1.43, 1.3.1.52
   prephenate + NAD(+) <-> NADH(2-) + CO(2) + 3-(4-hydroxyphenyl)pyruvate  (intracellular)
   Genes: Curi_c12190